One subsystem of AGORA2 Escherichia coli 3 2303, a genome-scale metabolic model of Escherichia coli 3 2303, version 2.01: 18 reactions and 31 genes.

- N-acetylneuraminate → N-acetyl-D-mannosamine + Pyruvate in the cytosol. N-Acetylneuraminate lyase (EC 4.1.3.3), encoded by (EC32303_RS17515 or WP_000224714.1) or (EC32303_RS17515 or WP_000224714.1).
- N-acetyl-D-mannosamine + ATP → N-acetyl-D-mannosamine 6-phosphate(2-) + ADP + H+ in the cytosol. N-Acetyl-D-Mannosamine Kinase (EC 2.7.1.60), encoded by EC32303_RS17500 or WP_000209011.1.
- N-acetyl-D-mannosamine 6-phosphate(2-) ⇌ N-acetyl-D-glucosamine 6-phosphate(2-) in the cytosol. N-acetylmannosamine 6-phosphate epimerase (EC 5.1.3.9), encoded by EC32303_RS17505.
- N-acetyl-D-glucosamine 6-phosphate(2-) ⇌ N-Acetyl-D-glucosamine 1-phosphate in the cytosol. Phosphoacetylglucosamine Mutase (EC 5.4.2.3), encoded by EC32303_RS09235 or WP_000090611.1 or WP_000816480.1.
- N-Acetyl-D-glucosamine 1-phosphate + H+ + UTP → Diphosphate + UDP-N-acetyl-alpha-D-glucosamine(2-) in the cytosol. UDP-N-Acetylglucosamine Diphosphorylase (EC 2.7.7.23), encoded by 869691.4.4122_5_4.peg.
- UDP-N-acetyl-alpha-D-glucosamine(2-) ⇌ UDP-N-acetyl-D-mannosamine in the cytosol. UDP-N-acetylglucosamine 2-epimerase (EC 5.1.3.14), encoded by EC32303_RS03910 or WP_001340422.1.
- H2O + 2 NAD+ + UDP-N-acetyl-D-mannosamine → 3 H+ + 2 NADH + UDP-N-acetyl-D-mannosaminouronate in the cytosol. UDP-N-acetyl-D-mannosamine oxidoreductase (EC 1.1.1.336), encoded by EC32303_RS03915 or WP_000006621.1.
- H2O + UDP-N-acetyl-alpha-D-glucosamine(2-) ⇌ N-acetyl-D-mannosamine + H+ + UDP in the cytosol. UDP-N-acetyl-D-glucosamine 2-epimerase (Hydrolysis) (EC 3.2.1.183, 5.1.3.14, 5.1.3.7), encoded by WP_001340422.1 or EC32303_RS03910.
- N-acetyl-D-mannosamine + phosphate ⇌ N-acetyl-D-mannosamine 6-phosphate(2-) + H2O in the cytosol. N-Acetyl-D-mannosamine 6-phosphate hydrolase, encoded by WP_001336489.1.
- UDP-N-acetyl-alpha-D-glucosamine(2-) ⇌ UDP-N-acetyl-D-galactosamine(2-) in the cytosol. UDP-N-Acetylglucosamine 4-Epimerase (EC 5.1.3.7), encoded by EC32303_RS22030 or (EC32303_RS22030 or EC32303_RS19695 or WP_001265438.1).
- (R)-3-Hydroxytetradecanoyl-[acyl-carrier protein] + UDP-N-acetyl-alpha-D-glucosamine(2-) ⇌ acyl carrier protein + UDP-3-O-(3-hydroxytetradecanoyl)-N-acetylglucosamine in the cytosol. UDP-N-acetylglucosamine acyltransferase (EC 2.3.1.129), encoded by EC32303_RS01760 or WP_000565966.1.
- Phosphoenolpyruvate + UDP-N-acetyl-alpha-D-glucosamine(2-) ⇌ phosphate + UDP-N-acetyl-3-O-(1-carboxyvinyl)-D-glucosamine in the cytosol. UDP-N-acetylglucosamine 1-carboxyvinyltransferase (EC 2.5.1.7), encoded by WP_000357259.1 or EC32303_RS17340.
- N-acetyl-D-glucosamine 6-phosphate(2-) + H2O → Acetate + D-Glucosamine 6-phosphate in the cytosol. N-Acetylglucosamine-6-Phosphate Deacetylase (EC 3.5.1.25), encoded by WP_000271153.1 or EC32303_RS21660 or WP_001326623.1.
- D-Glucosamine 6-phosphate + H2O → D-Fructose 6-phosphate + Ammonium in the cytosol. Glucosamine-6-Phosphate Deaminase (EC 3.5.99.6), encoded by EC32303_RS21665 or WP_000766900.1 or WP_001237071.1.
- D-Fructose 6-phosphate + L-glutamine → D-Glucosamine 6-phosphate + L-glutamate in the cytosol. Glutamine-Fructose-6-Phosphate Transaminase (EC 2.6.1.16), encoded by 869691.4.4123.peg.
- N,N-diacetylchitobiose + H2O ⇌ 2 N-acetyl-D-glucosamine in the cytosol. Hexosaminidase (EC 3.2.1.52), encoded by WP_000529320.1.
- UDP-glucosamine ⇌ UDP-galactosamine in the cytosol. UDPglucosamine 4-epimerase, encoded by EC32303_RS22030 or WP_001265438.1 or EC32303_RS19695.
- ATP + D-Glucosamine → ADP + D-Glucosamine 6-phosphate + H+ in the cytosol. Hexokinase (D-Glucosamine:ATP) (EC 2.7.1.1, 2.7.1.8), encoded by WP_001208118.1 or EC32303_RS15500.

Subsystem: Aminosugar metabolism